One subsystem of Path2Models BMID000000141706, a genome-scale metabolic model of Midichloria mitochondrii (strain IricVA): 1 reaction.
The model assigns no subsystems; reactions are grouped by the KEGG pathway of their KEGG reaction, so a group may be only a fragment of its pathway. Arrows are two-way because the pipeline did not curate directions.

1. (1S,2R)-1-C-(indol-3-yl)glycerol 3-phosphate D-glyceraldehyde-3-phosphate-lyase, EC 4.1.2.8, 4.2.1.20
   indole + D-glyceraldehyde 3-phosphate <=> (1S,2R)-1-C-(indol-3-yl)glycerol 3-phosphate(2-)  (intracellular)

Subsystem: Benzoxazinoid biosynthesis